Clostridium difficile R20291 (cgj-tang/MAMBO_MCMC_run): Membrane Lipid Metabolism
Organism: Clostridioides difficile R20291
11 reactions and 6 genes.
The model file names no subsystems; reactions are grouped by the subsystem or pathway that their identifiers have in BiGG, VMH, KEGG or MetaCyc, so a group may be only a fragment of its pathway.

- 2 Acetyl-CoA <=> Acetoacetyl-CoA + CoA in the cytosol. acetyl-CoA C-acetyltransferase (EC 2.3.1.9), encoded by 645463.20.peg.3009 [g37] or 645463.20.peg.2758 [g38] or 645463.20.peg.989 [g39] or 645463.20.peg.3009 [g37].
- Acetoacetyl-CoA + H+ + NADH <=> (S)-3-hydroxybutanoyl-CoA(4-) + NAD+ in the cytosol. 3-hydroxyacyl-CoA dehydrogenase (acetoacetyl-CoA) (EC 1.1.1.35), no gene assigned.
- Acetyl-CoA + Butanoyl-CoA <=> 3-Oxohexanoyl-CoA + CoA in the cytosol. acetyl-CoA C-acyltransferase (butanoyl-CoA) (r) (EC 2.3.1.16), encoded by 645463.20.peg.3009 [g37] or 645463.20.peg.2758 [g38] or 645463.20.peg.989 [g39] or 645463.20.peg.3009 [g37].
- Acetyl-CoA + Hexanoyl-CoA (n-C6:0CoA) <=> 3-Oxooctanoyl-CoA + CoA in the cytosol. acetyl-CoA C-acyltransferase (hexanoyl-CoA) (r) (EC 2.3.1.16), encoded by 645463.20.peg.3009 [g37].
- Acetyl-CoA + Octanoyl-CoA (n-C8:0CoA) <=> 3-Oxodecanoyl-CoA + CoA in the cytosol. acetyl-CoA C-acyltransferase (octanoyl-CoA) (r) (EC 2.3.1.16), encoded by 645463.20.peg.3009 [g37].
- Acetyl-CoA + Decanoyl-CoA (n-C10:0CoA) <=> 3-Oxododecanoyl-CoA + CoA in the cytosol. acetyl-CoA C-acyltransferase (decanoyl-CoA) (r) (EC 2.3.1.16), encoded by 645463.20.peg.3009 [g37].
- Acetyl-CoA + Dodecanoyl-CoA (n-C12:0CoA) <=> 3-Oxotetradecanoyl-CoA + CoA in the cytosol. acetyl-CoA C-acyltransferase (dodecanoyl-CoA) (r) (EC 2.3.1.16), encoded by 645463.20.peg.3009 [g37].
- Acetyl-CoA + Tetradecanoyl-CoA (n-C14:0CoA) <=> 3-oxopalmitoyl-CoA(4-) + CoA in the cytosol. acetyl-CoA C-acyltransferase (tetradecanoyl-CoA) (r) (EC 2.3.1.16), encoded by 645463.20.peg.3009 [g37].
- acyl carrier protein + Acetyl-CoA <=> Acetyl-ACP + CoA in the cytosol. Acetyl-CoA ACP transacylase (EC 2.3.1.38), encoded by 645463.20.peg.1093 [g13] and 645463.20.peg.1098 [g14].
- Acetyl-ACP + H+ + Malonyl-[acyl-carrier protein] => acyl carrier protein + Acetoacetyl-ACP + CO2 in the cytosol. beta-ketoacyl-ACP synthase (EC 2.3.1.41), encoded by 645463.20.peg.1093 [g13] and 645463.20.peg.1098 [g14].
- acyl carrier protein + Malonyl-CoA <=> CoA + Malonyl-[acyl-carrier protein] in the cytosol. Malonyl-CoA-ACP transacylase (EC 2.3.1.85), encoded by 645463.20.peg.1095 [g6].

Genes: 645463.20.peg.3009, 645463.20.peg.2758, 645463.20.peg.989, 645463.20.peg.1093, 645463.20.peg.1098, 645463.20.peg.1095